Porphyrin metabolism in Homo sapiens
Subsystem of blankName (QuantitativeBiology/ai-hackathon-humangem), a genome-scale metabolic model of Homo sapiens. It holds 28 reactions and 22 genes.

reaction | equation | compartment | EC | gene rule | PMID
MAR04657 | 2-amino-3-oxoadipate + H+ → 5-aminolevulinate + CO2 | mitochondria | 2.3.1.37 | ALAS1 or ALAS2 or CPNE7 | 7592562
MAR04744: 5-aminolevulinate hydro-lyase (adding 5-aminolevulinate and cyclizing | 2 5-aminolevulinate → H+ + 2 H2O + porphobilinogen | cytosol | 4.2.1.24 | ALAD | 15144063, 2394940
MAR04746: porphobilinogen:(4-[2-carboxyethyl]-3-[carboxymethyl]pyrrol-2-yl)methyltransferase (hydrolysing) | H2O + 4 porphobilinogen → 4 H+ + hydroxymethylbilane + 4 NH3 | cytosol | 2.5.1.61 | HMBS | 1418238
MAR04748: Hydroxymethylbilane hydro-lyase(cyclizing) | hydroxymethylbilane → H2O + uroporphyrinogen III | cytosol | 4.2.1.75 | UROS | 3138984, 6466301, 7092213
MAR04750: Uroporphyrinogen-III carboxy-lyase | 4 H+ + uroporphyrinogen III → 4 CO2 + coproporphyrinogen III | cytosol | 4.1.1.37 | UROD | -
MAR04752: Coproporphyrinogen:oxygen oxidoreductase(decarboxylating) | coproporphyrinogen III + 2 H+ + O2 → 2 CO2 + 2 H2O + protoporphyrinogen IX | cytosol | 1.3.3.3 | CPOX | 11248690, 16176984, 16239244
MAR04757: protoporphyrinogen-IX:oxygen oxidoreductase | 3 O2 + protoporphyrinogen IX → 3 H2O2 + protoporphyrin | cytosol | 1.3.3.4 | PPOX | -
MAR11406: Ferrochelatase, Cytosol | Fe2+ + protoporphyrin → 2 H+ + heme | cytosol | - | - | 21749716
MAR09717 | globin + heme → hemoglobin | cytosol | - | - | -
MAR04763 | 3 FADH2 + 2 H+ + hemoglobin + 3 O2 → biliverdin + CO + 3 FAD + Fe3+ + globin + 3 H2O | cytosol | 1.14.99.3 | HMOX1 or HMOX2 | -
MAR04764: Bilirubin:NAD+ oxidoreductase | biliverdin + H+ + NADH → bilirubin + NAD+ | cytosol | 1.3.1.24 | BLVRB or BLVRA | -
MAR08634: Bilirubin:NADP+ oxidoreductase | biliverdin + H+ + NADPH → bilirubin + NADP+ | cytosol | 1.5.1.30, 1.3.1.24 | BLVRB or BLVRA | -
MAR20091 | farnesyl-PP + H2O + heme → PPi + Fe(II)-heme o | cytosol | 2.5.1.-, 2.5.1.141 | COX10 | -
MAR11316: Protoporphyrinogen Oxidase (Aerobic) | 1.5 O2 + protoporphyrinogen IX → 3 H2O + protoporphyrin | cytosol | - | - | 21749716
MAR04770 | coproporphyrin III + 6 H+ ⇌ coproporphyrinogen III | cytosol | - | - | 11281297
MAR04768 | 6 H+ + uroporphyrin III ⇌ uroporphyrinogen III | cytosol | - | - | 11281297
MAR04769 | 6 H+ + uroporphyrin I ⇌ uroporphyrinogen III | cytosol | - | - | 11281297
MAR04771 | H2O + uroporphyrinogen I ⇌ hydroxymethylbilane | cytosol | - | - | -
MAR04755: protoporphyrinogen-IX:oxygen oxidoreductase | 3 O2 + protoporphyrinogen IX → 3 H2O2 + protoporphyrin | mitochondria | 1.3.3.4 | PPOX | 14535846, 16621625, 9578577
MAR01044: Ferrochelatase, Mitochondrial | Fe2+ + protoporphyrin → 2 H+ + heme | mitochondria | 4.99.1.1 | FECH | 7983009, 11175906, 11215517, 11853551, 11947230, 1624416, 182145, 2310748, 3196293, 3702737, 406931, 6425295, 7309736, 8818224, 9712849, 9808757
MAR04762: Cytochrome c apocytochrome-c-lyase | apocytochrome-C + heme → cytochrome-C | mitochondria | 4.4.1.17 | HCCS | -
MAR20090 | H2O + heme + farnesyl-PP → PPi + Fe(II)-heme o | mitochondria | 2.5.1.-, 2.5.1.141 | COX10 | -
MAR04772: Uroporphyrinogen I carboxy-lyase | 4 H+ + uroporphyrinogen I → 4 CO2 + coproporphyrinogen I | cytosol | 4.1.1.37 | UROD | 17360334
MAR04773 | coproporphyrin I + 6 H+ ⇌ coproporphyrinogen I | cytosol | - | - | 11281297
MAR01643: Protoporphyrinogen Oxidase, Mitochondrial | 3 O2 + 2 protoporphyrinogen IX → 6 H2O + 2 protoporphyrin | mitochondria | 1.3.3.4 | PPOX | 8771201
MAR20092 | H2O + farnesyl-PP + heme → PPi + Fe(II)-heme o | nucleus | 2.5.1.-, 2.5.1.141 | COX10 | -
MAR03991: Fe(II):oxygen oxidoreductase | 4 Fe2+ + 4 H+ + O2 → 4 Fe3+ + 2 H2O | extracellular | 1.16.3.1 | CP or HPS3 or FXN or FTH1 or FTMT | 16405854, 2154449, 9162052, 9722559
MAR06395 | ascorbate + 2 Fe3+ → dehydroascorbic acid + 2 Fe2+ + 2 H+ | extracellular | 1.-.-.- | CYBRD1 | -